. (ModelSEED/MicrobiomeNotebooks): methanofuran biosynthesis
Organism: Bacteroides rodentium
6 reactions.
The model file names no subsystems; reactions are grouped by the subsystem or pathway that their identifiers have in BiGG, VMH, KEGG or MetaCyc, so a group may be only a fragment of its pathway.

1. rxn43971_c0, EC 4.2.3.153
   2 Glyceraldehyde3-phosphate -> (4-formyl-2-furyl)methyl phosphate + 2 H2O + Phosphate  (cytosol)

2. rxn47122_c0, EC 2.6.1.108
   L-Alanine + (4-formyl-2-furyl)methyl phosphate -> 2-methylamine-furan phosphate + Pyruvate  (cytosol)

3. rxn48557_c0, EC 2.7.4.31
   ATP + H+ + 2-methylamine-furan phosphate -> 5-(aminomethyl)-3-furanmethanol diphosphate + ADP  (cytosol)

4. rxn41725_c0, EC 2.5.1.131
   (2S)-2-azaniumyl-5-{[2-(4-hydroxyphenyl)ethyl]amino}-5-oxopentanoate + 5-(aminomethyl)-3-furanmethanol diphosphate -> PPi + H+ + (2S)-2-azaniumyl-5-{[2-(4-{[5-(azaniumylmethyl)furan-3-yl]methoxy}phenyl)ethyl]amino}-5-oxopentanoate  (cytosol)

5. rxn42902_c0
   (2S)-2-azaniumyl-5-{[2-(4-{[5-(azaniumylmethyl)furan-3-yl]methoxy}phenyl)ethyl]amino}-5-oxopentanoate + 2 L-Glutamate -> 2 H2O + methanofuran b  (cytosol)

6. rxn47516_c0, EC 6.3.4.24
   ATP + L-Glutamate + Tyramine -> (2S)-2-azaniumyl-5-{[2-(4-hydroxyphenyl)ethyl]amino}-5-oxopentanoate + ADP + Phosphate + H+  (cytosol)